Fatty acid biosynthesis in Pseudomonas aeruginosa
Subsystem of Pseudomonas_aeruginosa_W36662_SEED_model (liaochen1988/Source_code_for_Pseudomonas_Metabolomics_Paper), a genome-scale metabolic model of Pseudomonas aeruginosa. It holds 23 reactions and 16 genes.
The model file names no subsystems; reactions are grouped by the subsystem or pathway that their identifiers have in BiGG, VMH, KEGG or MetaCyc, so a group may be only a fragment of its pathway.

- NADH + 2 H+ + (2E)-Dodecenoyl-[acp] → NAD + Dodecanoyl-ACP in the cytosol_0. Dodecanoyl acyl carrier protein malonyl CoA C acyltransferasedecarboxylating oxoacyl and enoyl reducing (EC 1.3.1.9, 2.3.1.86), encoded by fig|287.6637.peg.2355.
- Dodecanoyl-ACP + Malonyl-acyl-carrierprotein- → CO2 + 3-oxotetradecanoyl-acp + ACP in the cytosol_0. dodecanoyl acyl carrier protein malonyl acyl carrier protein C acyltransferase decarboxylating (EC 2.3.1.179, 2.3.1.180, 2.3.1.41), encoded by (fig|287.6637.peg.1854 and (fig|287.6637.peg.3838 or fig|287.6637.peg.4159)) or fig|287.6637.peg.2147.
- CoA + H+ + hexadecanoyl-acp ⇌ Palmitoyl-CoA + ACP in the cytosol_0. Acyl carrier protein acetyltransferase, encoded by fig|287.6637.peg.287 or fig|287.6637.peg.3842.
- H+ + Malonyl-CoA + ACP ⇌ CoA + Malonyl-acyl-carrierprotein- in the cytosol_0. Malonyl CoA acyl carrier protein S malonyltransferase (EC 2.3.1.39, 2.3.1.85, 2.3.1.86), encoded by fig|287.6637.peg.287 or fig|287.6637.peg.3842.
- Butyryl-ACP + Malonyl-acyl-carrierprotein- → CO2 + 3-Oxohexanoyl-[acp] + ACP in the cytosol_0. butyryl acyl carrier protein malonyl acyl carrier protein C acyltransferase decarboxylating (EC 2.3.1.179, 2.3.1.180, 2.3.1.41), encoded by ((fig|287.6637.peg.4159 or fig|287.6637.peg.3838) and fig|287.6637.peg.1854) or fig|287.6637.peg.2147.
- H2O + Octanoyl-ACP ⇌ H+ + octanoate + ACP in the cytosol_0. fatty-acyl-ACP hydrolase (EC 3.1.2.-, 3.1.2.14), encoded by fig|287.6637.peg.1563.
- Acetyl-CoA + ACP ⇌ CoA + Acetyl-ACP in the cytosol_0. acetyl-CoA:[acyl-carrier-protein] S-acetyltransferase (EC 2.3.1.179, 2.3.1.180, 2.3.1.38), encoded by fig|287.6637.peg.1854 and (fig|287.6637.peg.3838 or fig|287.6637.peg.4159).
- Malonyl-acyl-carrierprotein- + Acetyl-ACP → CO2 + Acetoacetyl-ACP + ACP in the cytosol_0. Acyl acyl carrier protein malonyl acyl carrier protein C acyltransferase decarboxylating (EC 2.3.1.179, 2.3.1.180, 2.3.1.41), encoded by (fig|287.6637.peg.1854 and (fig|287.6637.peg.4159 or fig|287.6637.peg.3838)) or fig|287.6637.peg.2147.
- H2O + Decanoyl-ACP ⇌ H+ + Decanoate + ACP in the cytosol_0. fatty-acyl-ACP hydrolase (EC 3.1.2.-, 3.1.2.14), encoded by fig|287.6637.peg.1563.
- H+ + Hexanoyl-ACP + Malonyl-acyl-carrierprotein- → CO2 + 3-oxooctanoyl-acp + ACP in the cytosol_0. hexanoyl acyl carrier protein malonyl acyl carrier protein C acyltransferase decarboxylating (EC 2.3.1.179, 2.3.1.180, 2.3.1.41), encoded by (fig|287.6637.peg.1854 and (fig|287.6637.peg.3838 or fig|287.6637.peg.4159)) or fig|287.6637.peg.2147.
- Decanoyl-ACP + Malonyl-acyl-carrierprotein- → CO2 + 3-oxododecanoyl-acp + ACP in the cytosol_0. Decanoyl acyl carrier protein malonyl acyl carrier protein C acyltransferase decarboxylating (EC 2.3.1.179, 2.3.1.180, 2.3.1.41), encoded by (fig|287.6637.peg.1854 and (fig|287.6637.peg.4159 or fig|287.6637.peg.3838)) or fig|287.6637.peg.2147.
- Myristoyl-ACP + Malonyl-acyl-carrierprotein- → CO2 + 3-oxohexadecanoyl-acp + ACP in the cytosol_0. Tetradecanoyl acyl carrier protein malonyl acyl carrier protein C acyltransferase decarboxylating (EC 2.3.1.179, 2.3.1.180, 2.3.1.41), encoded by ((fig|287.6637.peg.4159 or fig|287.6637.peg.3838) and fig|287.6637.peg.1854) or fig|287.6637.peg.2147.
- Octanoyl-ACP + Malonyl-acyl-carrierprotein- → CO2 + 3-oxodecanoyl-acp + ACP in the cytosol_0. Octanoyl acyl carrier protein malonyl acyl carrier protein C acyltransferase decarboxylating (EC 2.3.1.179, 2.3.1.180, 2.3.1.41), encoded by (fig|287.6637.peg.1854 and (fig|287.6637.peg.4159 or fig|287.6637.peg.3838)) or fig|287.6637.peg.2147.
- NADH + 2 H+ + (2E)-Decenoyl-[acp] → NAD + Decanoyl-ACP in the cytosol_0. Decanoyl acyl carrier protein malonyl CoA C acyltransferasedecarboxylating oxoacyl and enoyl reducing (EC 1.3.1.9, 2.3.1.86), encoded by fig|287.6637.peg.2355.
- NADH + 2 H+ + But-2-enoyl-[acyl-carrier protein] → NAD + Butyryl-ACP in the cytosol_0. Butyryl acyl carrier protein malonyl CoA C acyltransferasedecarboxylating oxoacyl and enoyl reducing (EC 1.3.1.9, 2.3.1.86), encoded by fig|287.6637.peg.2355.
- NADH + H+ + (2E)-Octadecenoyl-[acp] ⇌ NAD + Stearoyl-[acyl-carrier protein] in the cytosol_0. rxn07579 (EC 1.3.1.-, 1.3.1.9), encoded by fig|287.6637.peg.2355.
- NADH + H+ + (2E)-Octenoyl-[acp] → NAD + Octanoyl-ACP in the cytosol_0. Octanoyl acyl carrier protein malonyl CoA C acyltransferasedecarboxylating oxoacyl and enoyl reducing (EC 1.3.1.9, 2.3.1.86), encoded by fig|287.6637.peg.2355.
- ATP + CoA + Palmitate → PPi + AMP + H+ + Palmitoyl-CoA in the cytosol_0. Palmitate:CoA ligase (AMP-forming) (EC 6.2.1.3), encoded by (fig|287.6637.peg.2155 or fig|287.6637.peg.1890 or fig|287.6637.peg.1260 or fig|287.6637.peg.1891) or fig|287.6637.peg.3178.
- ATP + Acetyl-CoA + H2CO3 ⇌ ADP + Phosphate + H+ + Malonyl-CoA in the cytosol_0. Acetyl-CoA:carbon-dioxide ligase (ADP-forming) (EC 6.4.1.2), encoded by (fig|287.6637.peg.618 or fig|287.6637.peg.2743) or fig|287.6637.peg.617.
- NADH + H+ + (2E)-Hexadecenoyl-[acp] → NAD + hexadecanoyl-acp in the cytosol_0. Hexadecanoyl acyl carrier protein malonyl CoA C acyltransferasedecarboxylating oxoacyl and enoyl reducing (EC 1.3.1.9, 2.3.1.86), encoded by fig|287.6637.peg.2355.
- NAD + Myristoyl-ACP ⇌ NADH + 2 H+ + (2E)-Tetradecenoyl-[acp] in the cytosol_0. Tetradecanoyl acyl carrier protein malonyl CoA C acyltransferasedecarboxylating oxoacyl and enoyl reducing (EC 1.3.1.9, 2.3.1.86), encoded by fig|287.6637.peg.2355.
- (2E)-Tetradecenoyl-[acp] + H2O → HMA in the cytosol_0. (3R)-3-Hydroxypalmitoyl-[acyl-carrier-protein] hydro-lyase (EC 2.3.1.85, 2.3.1.86, 4.2.1.59), encoded by unknown gene.
- NADH + H+ + (2E)-Hexenoyl-[acp] → NAD + Hexanoyl-ACP in the cytosol_0. Hexanoyl acyl carrier protein malonyl CoA C acyltransferasedecarboxylating oxoacyl and enoyl reducing (EC 1.3.1.9, 2.3.1.86), encoded by fig|287.6637.peg.2355.

Genes: fig|287.6637.peg.4159, fig|287.6637.peg.3838, fig|287.6637.peg.1854, fig|287.6637.peg.2147, fig|287.6637.peg.2355, fig|287.6637.peg.287, fig|287.6637.peg.3842, fig|287.6637.peg.1563, fig|287.6637.peg.2155, fig|287.6637.peg.1890, fig|287.6637.peg.1260, fig|287.6637.peg.1891, fig|287.6637.peg.3178, fig|287.6637.peg.618, fig|287.6637.peg.2743, fig|287.6637.peg.617